Pathway: Base excision repair - Yersinia pestis D182038
KEGG pathway ypx03410
Organism: Yersinia pestis D182038 (Prokaryotes > Bacteria > Enterobacteria > Yersinia)
Genes are placed on KEGG's reference pathway by orthology. The organism may not use every step.
Class: Genetic Information Processing > Replication and repair

## Genes
* nth (YPD8_1357): endonuclease III [K10773; EC 3.2.2.-, 4.2.99.18]
* YPD8_2364: uracil-DNA glycosylase [K03648; EC 3.2.2.27]
* YPD8_0728: A/G-specific adenine glycosylase [K03575; EC 3.2.2.31]
* mutM (YPD8_0050): formamidopyrimidine-DNA glycosylase [K10563; EC 3.2.2.23, 4.2.99.18]
* YPD8_1927: glycosidase [K01247; EC 3.2.2.21]
* tag (YPD8_3592): DNA-3-methyladenine glycosylase [K01246; EC 3.2.2.20]
* xthA (YPD8_1643): exodeoxyribonuclease III [K01142; EC 3.1.11.2]
* nfo (YPD8_0990): endonuclease IV [K01151; EC 3.1.21.2]
* YPD8_0018: DNA polymerase I [K02335; EC 2.7.7.7]
* recJ (YPD8_0785): single-stranded-DNA-specific exonuclease [K07462; EC 3.1.-.-]
* ligA2 (YPD8_0040): DNA ligase, NAD-dependent [K01972; EC 6.5.1.2]
* YPD8_2613: DNA ligase [K01972; EC 6.5.1.2]
